Valine, leucine and isoleucine biosynthesis in Rhodotorula toruloides
Subsystem of rhtoGEM (SysBioChalmers/workshops), a genome-scale metabolic model of Rhodotorula toruloides. It holds 22 reactions and 12 genes.

1. 2-oxo-4-methyl-3-carboxypentanoate decarboxylation (r_0030), EC 2.6.1.42
   (2S)-2-isopropyl-3-oxosuccinate + H+ → 4-methyl-2-oxopentanoate + CO2  (mitochondrion)
   Genes: RHTO_05760 or RHTO_08045
   Note: Included by getModelFromHomology

2. leucine transaminase (r_0700), EC 2.6.1.42
   2-oxoglutarate + L-leucine ⇌ 4-methyl-2-oxopentanoate + L-glutamate  (mitochondrion)
   Genes: RHTO_05760 or RHTO_08045
   Note: Included by getModelFromHomology

3. isoleucine transaminase (r_0664), EC 2.6.1.42
   2-oxoglutarate + L-isoleucine ⇌ (S)-3-methyl-2-oxopentanoate + L-glutamate  (mitochondrion)
   Genes: RHTO_05760 or RHTO_08045
   Note: Included by getModelFromHomology

4. valine transaminase, mitochondiral (r_1088), EC 2.6.1.42
   2-oxoglutarate + L-valine ⇌ 3-methyl-2-oxobutanoate + L-glutamate  (mitochondrion)
   Genes: RHTO_05760 or RHTO_08045
   Note: Included by getModelFromHomology

5. 2-isopropylmalate synthase (r_0025), EC 2.3.3.13
   3-methyl-2-oxobutanoate + acetyl-CoA + H2O → 2-isopropylmalate + CoA + H+  (mitochondrion)
   Genes: RHTO_03109
   Note: Included by getModelFromHomology

6. 3-isopropylmalate dehydratase (r_0060), EC 4.2.1.33
   (2R,3S)-3-isopropylmalate ⇌ 2-isopropylmaleic acid + H2O  (cytoplasm)
   Genes: RHTO_07040
   Note: Included by getModelFromHomology

7. 2-isopropylmalate hydratase (r_0023), EC 4.2.1.33
   2-isopropylmaleic acid + H2O ⇌ 2-isopropylmalate  (cytoplasm)
   Genes: RHTO_07040
   Note: Included by getModelFromHomology

8. 3-isopropylmalate dehydrogenase (r_0061), EC 1.1.1.85
   (2R,3S)-3-isopropylmalate + NAD → (2S)-2-isopropyl-3-oxosuccinate + H+ + NADH  (cytoplasm)
   Genes: RHTO_07196
   Note: Included by getModelFromHomology

9. 2-oxo-4-methyl-3-carboxypentanoate decarboxylation (r_0029), EC 2.6.1.42
   (2S)-2-isopropyl-3-oxosuccinate + H+ → 4-methyl-2-oxopentanoate + CO2  (cytoplasm)
   Genes: RHTO_05760 or RHTO_08045
   Note: Included by getModelFromHomology

10. leucine transaminase (r_0699), EC 2.6.1.42
   2-oxoglutarate + L-leucine ⇌ 4-methyl-2-oxopentanoate + L-glutamate  (cytoplasm)
   Genes: RHTO_05760 or RHTO_08045
   Note: Included by getModelFromHomology

11. isoleucine transaminase (r_0663), EC 2.6.1.42
   2-oxoglutarate + L-isoleucine ⇌ (S)-3-methyl-2-oxopentanoate + L-glutamate  (cytoplasm)
   Genes: RHTO_05760 or RHTO_08045
   Note: Included by getModelFromHomology

12. valine transaminase (r_1087), EC 2.6.1.42
   2-oxoglutarate + L-valine ⇌ 3-methyl-2-oxobutanoate + L-glutamate  (cytoplasm)
   Genes: RHTO_05760 or RHTO_08045
   Note: Included by getModelFromHomology

13. 2-isopropylmalate synthase (r_0024), EC 2.3.3.13
   3-methyl-2-oxobutanoate + acetyl-CoA + H2O → 2-isopropylmalate + CoA + H+  (cytoplasm)
   Genes: RHTO_03109
   Note: Included by getModelFromHomology

14. acetolactate synthase (r_0097), EC 2.2.1.6
   H+ + 2 pyruvate → 2-acetyllactic acid + CO2  (mitochondrion)
   Genes: (RHTO_03988 and RHTO_03298) or RHTO_03298
   Note: Included by getModelFromHomology

15. acetohydroxy acid isomeroreductase (r_0096), EC 1.1.1.86
   2-acetyllactic acid + H+ + NADPH → (R)-2,3-dihydroxy-3-methylbutanoate + NADP(+)  (mitochondrion)
   Genes: RHTO_04566
   Note: Included by getModelFromHomology

16. dihydroxy-acid dehydratase (2,3-dihydroxy-3-methylbutanoate) (r_0352), EC 4.2.1.9
   (R)-2,3-dihydroxy-3-methylbutanoate → 3-methyl-2-oxobutanoate + H2O  (mitochondrion)
   Genes: RHTO_06694 or RHTO_08062
   Note: Included by getModelFromHomology

17. L-serine deaminase (r_0689), EC 4.3.1.17, 4.3.1.19
   L-serine → ammonium + pyruvate  (cytoplasm)
   Genes: RHTO_04169
   Note: Included by getModelFromHomology

18. L-threonine deaminase (r_0692), EC 4.3.1.17, 4.3.1.19
   L-threonine → 2-oxobutanoate + ammonium  (cytoplasm)
   Genes: RHTO_04169
   Note: Included by getModelFromHomology

19. L-threonine deaminase (r_0693), EC 4.3.1.19
   L-threonine → 2-oxobutanoate + ammonium  (mitochondrion)
   Genes: RHTO_06004
   Note: Included by getModelFromHomology

20. 2-aceto-2-hydroxybutanoate synthase (r_0016), EC 2.2.1.6
   2-oxobutanoate + H+ + pyruvate → (S)-2-acetyl-2-hydroxybutanoate + CO2  (mitochondrion)
   Genes: (RHTO_03988 and RHTO_03298) or RHTO_03298
   Note: Included by getModelFromHomology

21. ketol-acid reductoisomerase (2-aceto-2-hydroxybutanoate) (r_0669), EC 1.1.1.86
   (S)-2-acetyl-2-hydroxybutanoate + H+ + NADPH → (2R,3R)-2,3-dihydroxy-3-methylpentanoate + NADP(+)  (mitochondrion)
   Genes: RHTO_04566
   Note: Included by getModelFromHomology

22. dihydroxy-acid dehydratase (2,3-dihydroxy-3-methylpentanoate) (r_0353), EC 4.2.1.9
   (2R,3R)-2,3-dihydroxy-3-methylpentanoate → (S)-3-methyl-2-oxopentanoate + H2O  (mitochondrion)
   Genes: RHTO_06694 or RHTO_08062
   Note: Included by getModelFromHomology